D-Alanine metabolism in Listeria monocytogenes serotype 1/2a str. 10-4754
Subsystem of 1196167.3 (emmamglass/PATHGENN), a genome-scale metabolic model of Listeria monocytogenes serotype 1/2a str. 10-4754. It holds 4 reactions and 7 genes.
The model file names no subsystems; reactions are grouped by the subsystem or pathway that their identifiers have in BiGG, VMH, KEGG or MetaCyc, so a group may be only a fragment of its pathway.
Gene identifiers with a prefix, such as rrs:RoseRS_2559, appear to be sequence matches in KEGG and can belong to other species.

1. ALAR, EC 5.1.1.1
   L-Alanine ⇌ D-Alanine  (cytosol)
   Genes: rrs:RoseRS_2559 or lmos:LMOSLCC7179_0864

2. D-Alanine:poly(ribitol phosphate) ligase (AMP-forming), EC 6.1.1.13
   D-Alanine + (Ribitol phosphate)n + ATP ⇌ O-D-Alanyl-poly(ribitol phosphate) + PPi + AMP + H+  (cytosol)
   Genes: lmo:lmo0972 or lmt:LMRG_02073

3. ALAALAr, EC 6.3.2.4
   ATP + 2 D-Alanine → ADP + Phosphate + H+ + Ala-Ala  (cytosol)
   Genes: emt:CPZ25_010890 or lmo:lmo0855

4. D-Alanine Aminotransferase, EC 2.6.1.21
   2-Oxoglutarate + D-Alanine ⇌ Pyruvate + D-Glutamate  (cytosol)
   Genes: lmn:LM5578_1766